SRR9275142.asm1 (Gibbons-Lab/2021_microbiome_course_data): Secondary transporters
Organism: an organism or community that the file does not name
7 reactions and 4 genes.
The model file names no subsystems; reactions are grouped by the subsystem or pathway that their identifiers have in BiGG, VMH, KEGG or MetaCyc, so a group may be only a fragment of its pathway.

reaction | equation | compartment | EC | gene rule | PMID
CELBt2 | Cellobiose [extracellular space] + H+ [extracellular space] => Cellobiose [cytosol] + H+ [cytosol] | several | - | k141_0_40 | -
GALt2_3 | Beta D-Galactose [extracellular space] + H+ [extracellular space] => Beta D-Galactose [cytosol] + H+ [cytosol] | several | - | k141_0_40 | -
GLCAt2 | Alpha D-glucose [extracellular space] + H+ [extracellular space] => Alpha D-glucose [cytosol] + H+ [cytosol] | several | - | k141_0_40 | -
MALt3r | H+ [extracellular space] + L-Malate [cytosol] => H+ [cytosol] + L-Malate [extracellular space] | several | - | k141_21_93 | -
NAt6 | H+ [extracellular space] + Sodium [extracellular space] => H+ [cytosol] + Sodium [cytosol] | several | - | k141_18_23 | -
D sorbitol transport in via proton symport | H+ [extracellular space] + D-Sorbitol [extracellular space] => H+ [cytosol] + D-Sorbitol [cytosol] | several | - | k141_0_40 | -
XANt3 | Uracil [extracellular space] + Xanthine [extracellular space] => Uracil [cytosol] + Xanthine [cytosol] | several | - | k141_34_9 | -